Aflatoxin biosynthesis in Amycolicicoccus subflavus (strain DSM 45089 / DQS3-9A1)
Subsystem of Path2Models BMID000000141619, a genome-scale metabolic model of Amycolicicoccus subflavus (strain DSM 45089 / DQS3-9A1). It holds 1 reaction and 3 genes.
The model assigns no subsystems; reactions are grouped by the KEGG pathway of their KEGG reaction, so a group may be only a fragment of its pathway. Arrows are two-way because the pipeline did not curate directions.

- H(+) + malonyl-CoA(5-) + ADP + phosphate <-> acetyl-CoA(4-) + ATP + bicarbonate in the intracellular. Acetyl-CoA:carbon-dioxide ligase (ADP-forming) (EC 6.4.1.2), encoded by AS9A_0861 or AS9A_3838 or AS9A_4352. KEGG R00742.

Genes: AS9A_0861, AS9A_3838, AS9A_4352